KBase model GCF_001281115.1: Ubiquinone and other terpenoid-quinone biosynthesis
Organism: Arthrobacter sp. 'calajunan'
16 reactions and 15 genes.
The model file names no subsystems; reactions are grouped by the subsystem or pathway that their identifiers have in BiGG, VMH, KEGG or MetaCyc, so a group may be only a fragment of its pathway.

1. L-Tyrosine:2-oxoglutarate aminotransferase (rxn00527_c0), EC 2.6.1.1, 2.6.1.5, 2.6.1.57
   2-Oxoglutarate + L-Tyrosine <=> L-Glutamate + p-hydroxyphenylpyruvate  (cytosol)
   Genes: (AFL94_RS01675 and AFL94_RS07315 and AFL94_RS00340 and AFL94_RS12165 and AFL94_RS05620 and AFL94_RS11680) or (AFL94_RS05255 and AFL94_RS14675 and AFL94_RS09425)

2. 4-Hydroxyphenylpyruvate:oxygen oxidoreductase (hydroxylating,decarboxylating) (rxn01827_c0), EC 1.13.11.27
   O2 + p-hydroxyphenylpyruvate <=> CO2 + Homogentisate  (cytosol)
   Genes: AFL94_RS14365

3. Chorismate hydroxymutase (rxn01258_c0), EC 5.4.4.2, 5.4.99.6
   Chorismate <=> Isochorismate  (cytosol)
   Genes: AFL94_RS12400 or AFL94_RS12400

4. 2-succinyl-5-enolpyruvyl-6-hydroxy-3-cyclohexene-1-carboxylate synthase (rxn11702_c0), EC 2.2.1.9
   2-Oxoglutarate + H+ + Isochorismate => CO2 + 2-Succinyl-5-enolpyruvyl-6-hydroxy-3-cyclohexene-1-carboxylate  (cytosol)
   Genes: AFL94_RS12420

5. 2-succinyl-6-hydroxy-2,4-cyclohexadiene-1-carboxylate synthase (rxn11703_c0), EC 4.2.99.20
   2-Succinyl-5-enolpyruvyl-6-hydroxy-3-cyclohexene-1-carboxylate => Pyruvate + SHCHC  (cytosol)

6. (1R,6R)-6-hydroxy-2-succinylcyclohexa-2,4-diene-1-carboxylate hydrolyase (2-succinylbenzoate-forming) (rxn02832_c0), EC 4.2.1.113
   SHCHC => H2O + Succinylbenzoate  (cytosol)
   Genes: AFL94_RS12430

7. O-Succinylbenzoate:CoA ligase (AMP-forming) (rxn02831_c0), EC 6.2.1.26
   ATP + CoA + Succinylbenzoate => PPi + AMP + H+ + Succinylbenzoyl-CoA  (cytosol)
   Genes: AFL94_RS12610

8. O-Succinylbenzoyl-CoA 1,4-dihydroxy-2-naphthoate-lyase (rxn02898_c0), EC 4.1.3.36
   Succinylbenzoyl-CoA => CoA + 1-4-Dihydroxy-2-naphthoate  (cytosol)
   Genes: AFL94_RS12605

9. 4-(2-carboxyphenyl)-4-oxobutanoyl-CoA dehydratase (cyclizing) (rxn05024_c0), EC 4.1.3.36
   H+ + Succinylbenzoyl-CoA => H2O + 1,4-Dihydroxy-2-naphthoyl-CoA  (cytosol)
   Genes: AFL94_RS12605

10. S-adenosyl-L-methionine:3-(all-trans-octaprenyl)benzene-1,2-diol 2-O-methyltransferase (rxn03395_c0), EC 2.1.1.222
   S-Adenosyl-L-methionine + 2-Octaprenyl-6-hydroxyphenol => S-Adenosyl-homocysteine + H+ + 2-Octaprenyl-6-methoxyphenol  (cytosol)

11. chorismate pyruvate-lyase (4-hydroxybenzoate-forming) (rxn00966_c0), EC 4.1.3.40
   Chorismate => Pyruvate + 4-Hydroxybenzoate  (cytosol)

12. all-trans-octaprenyl-diphosphate:4-hydroxybenzoate 3-octaprenyltransferase (rxn03893_c0), EC 2.5.1.-, 2.5.1.39
   4-Hydroxybenzoate + Farnesylfarnesylgeraniol => PPi + H+ + 3-Octaprenyl-4-hydroxybenzoate  (cytosol)

13. 3-octaprenyl-4-hydroxybenzoate carboxy-lyase (rxn03393_c0), EC 4.1.1.-
   H+ + 3-Octaprenyl-4-hydroxybenzoate => CO2 + 2-Octaprenylphenol  (cytosol)

14. rxn03397_c0, EC 2.1.1.201
   S-Adenosyl-L-methionine + 2-Octaprenyl-6-methoxy-1,4-benzoquinone => S-Adenosyl-homocysteine + H+ + 2-Octaprenyl-3-methyl-6-methoxy-1,4-benzoquinone  (cytosol)

15. 2-Octaprenyl-3-methyl-6-methoxy-1,4-benzoquinone ,NADPH2:oxygen oxidoreductase (rxn04139_c0), EC 1.14.13.-
   NADPH + O2 + H+ + 2-Octaprenyl-3-methyl-6-methoxy-1,4-benzoquinone => H2O + NADP + 2-Octaprenyl-3-methyl-5-hydroxy-6-methoxy-1,4-benzoquinone  (cytosol)

16. 3-demethylubiquinone-9 3-o-methyltransferase (rxn11946_c0), EC 2.1.1.64
   S-Adenosyl-L-methionine + 2-Octaprenyl-3-methyl-5-hydroxy-6-methoxy-1,4-benzoquinone => S-Adenosyl-homocysteine + H+ + Ubiquinone-8  (cytosol)

Genes: AFL94_RS12605, AFL94_RS01675, AFL94_RS07315, AFL94_RS00340, AFL94_RS12165, AFL94_RS05620, AFL94_RS11680, AFL94_RS05255, AFL94_RS14675, AFL94_RS09425, AFL94_RS14365, AFL94_RS12420, AFL94_RS12610, AFL94_RS12400, AFL94_RS12430